Organism: Saccharomyces cerevisiae S288C
Source: YMDB

Reactions of these enzymes among the pathway's metabolites
1. PA(15:0/15:1(11Z)) + Hydrogen Ion + Cytidine triphosphate => Pyrophosphate + CDP-DG(15:0/15:1(11Z)); enzyme: Phosphatidate cytidylyltransferase (CDS1), Phosphatidate cytidylyltransferase, mitochondrial (TAM41)
2. CDP-DG(15:0/15:1(11Z)) + Glycerol 3-phosphate => PGP(15:0/15:1(11Z)) + Hydrogen Ion + Cytidine monophosphate; enzyme: CDP-diacylglycerol--glycerol-3-phosphate 3-phosphatidyltransferase (PGS1)
3. PGP(15:0/15:1(11Z)) + Water => Phosphate + PG(15:0/15:1(11Z)); enzyme: Phosphatidylglycerophosphatase GEP4, mitochondrial (GEP4)
4. PG(15:0/15:1(11Z)) + CDP-DG(16:1(11Z)/20:1(13Z)) => Cytidine monophosphate + Hydrogen Ion + CL(15:0/15:1(11Z)/16:1(11Z)/20:1(13Z)); enzyme: Cardiolipin synthase (CRD1)
5. CL(15:0/15:1(11Z)/16:1(11Z)/20:1(13Z)) => 1-MLCL(0:0/16:0/16:0/16:0); enzyme: Cld1p (N1P9W4)
6. 2-MLCL(16:0/16:0/16:0/0:0) => CL(15:0/15:1(11Z)/16:1(11Z)/20:1(13Z)); enzyme: Taz1p (N1NWI7)

Proteins
Probable 1-acyl-sn-glycerol-3-phosphate acyltransferase (SLC1, YDL052C, P33333); Glycerol-3-phosphate O-acyltransferase 1 (GPT1, YBL011W, P32784); Glycerol-3-phosphate O-acyltransferase 2 (GPT2, YKR067W, P36148); Lysophospholipid acyltransferase (ALE1, YOR175C, Q08548); CDP-diacylglycerol--glycerol-3-phosphate 3-phosphatidyltransferase (PGS1, YCL004W, P25578); Phosphatidate cytidylyltransferase (CDS1, YBR029C, P38221); Cardiolipin synthase (CRD1, YDL142C, Q07560); Lipase 5 (TGL5, YOR081C, Q12043); Lipase 4 (TGL4, YKR089C, P36165); Phosphatidylglycerophosphatase GEP4, mitochondrial (GEP4, YHR100C, P38812); Taz1p (N1NWI7); Cld1p (N1P9W4); Mitochondrial distribution and morphology protein 35 (MDM35, YKL053C-A, O60200); Mitochondrial distribution and morphology protein 10 (MDM10, YAL010C, P18409); Maintenance of mitochondrial morphology protein 1 (MMM1, YLL006W, P41800); Mitochondrial distribution and morphology protein 34 (MDM34, YGL219C, P53083); Phosphatidate cytidylyltransferase, mitochondrial (TAM41, YGR046W, P53230); Protein UPS1, mitochondrial (UPS1, YLR193C, Q05776); Lysophosphatidic acid:oleoyl-CoA acyltransferase 1 (LOA1, YPR139C, Q06508); Mitochondrial distribution and morphology protein 12 (MDM12, YOL009C, Q92328)

Metabolites
Coenzyme A; Glycerol 3-phosphate; Pyrophosphate; LPA(16:0/0:0); Cytidine triphosphate; Palmityl-CoA; Dihydroxyacetone phosphate; Cytidine monophosphate; NADPH; NADP; hexadec-2-enoyl-CoA; palmitoyl-CoA; hydron; water; phosphate; PA(16:0/16:1(9Z)); CL(15:0/15:1(11Z)/16:1(11Z)/20:1(13Z)); 1-MLCL(0:0/16:0/16:0/16:0); 2-MLCL(16:0/16:0/16:0/0:0); CDP-DG(15:0/15:1(11Z)); CDP-DG(16:1(11Z)/20:1(13Z)); PA(15:0/15:1(11Z)); PGP(15:0/15:1(11Z)); PG(15:0/15:1(11Z)); Glycerone phosphate

Pathway: Cardiolipin Biosynthesis CL(15:0/15:1(11Z)/16:1(11Z)/20:1(13Z)) (PW011536)